One subsystem of Model Exported from COBRA Toolbox (emilpaulitz/PCM), a genome-scale metabolic model of an organism or community that the file does not name: 24 reactions and 14 genes.

1. pyruvate:pyruvate acetaldehydetransferase (decarboxylating);, EC 2.2.1.6
   2 Pyruvate + H+, proton -> 2-Acetolactate + CO2, carbon dioxide  (chloroplast)
   Genes: ATN13_3G44290

2. ATP:pyruvate,water phosphotransferase
   H2O, water + Adenosine 5-triphosphate + Pyruvate -> Adenosine 5-monophosphate + Orthophosphate + Phosphoenolpyruvate + 2 H+, proton  (chloroplast)
   Note: Evidence and GPR from Uniprot or BRENDA

3. NTP:pyruvate O2-phosphotransferase, EC 2.7.1.40
   Phosphoenolpyruvate + 2 H+, proton + NDP -> Pyruvate + Nucleoside triphosphate  (chloroplast)
   Genes: ATN13_1G39140 and ATN13_3G32230

4. pyruvate:carbon-dioxide ligase (ADP-forming)
   Adenosine 5-triphosphate + Pyruvate + Bicarbonate -> Adenosine 5-diphosphate + Orthophosphate + Oxaloacetate + H+, proton  (chloroplast)
   Note: Evidence and GPR from Uniprot or BRENDA

5. (S)-malate:NADP+ oxidoreductase (reversible), EC 1.1.1.82
   Nicotinamide adenine dinucleotide phosphate - reduced + Oxaloacetate + H+, proton -> Nicotinamide adenine dinucleotide phosphate + Malate  (chloroplast)
   Genes: ATN13_5G57260

6. (S)-malate:NADP+ oxidoreductase, EC 1.1.1.82
   Nicotinamide adenine dinucleotide phosphate + Malate -> Nicotinamide adenine dinucleotide phosphate - reduced + Oxaloacetate + H+, proton  (chloroplast)
   Genes: ATN13_5G57260

7. (S)-lactate:NAD+ oxidoreductase (reversible)
   Nicotinamide adenine dinucleotide - reduced + Pyruvate + 2 H+, proton -> (S)-Lactate + Nicotinamide adenine dinucleotide  (chloroplast)
   Note: Evidence and GPR from Uniprot or BRENDA

8. (S)-lactate:NAD+ oxidoreductase
   (S)-Lactate + Nicotinamide adenine dinucleotide -> Nicotinamide adenine dinucleotide - reduced + Pyruvate + 2 H+, proton  (chloroplast)
   Note: Evidence and GPR from Uniprot or BRENDA

9. (R)-S-Lactoylglutathione hydrolase (reversible)
   Glutathione + 2 H+, proton + (R)-Lactate -> H2O, water + (R)-S-Lactoylglutathione  (chloroplast)
   Genes: ATN13_1G15080

10. acetyl-CoA:3-methyl-2-oxobutanoate C-acetyltransferase (thioester-hydrolysing, carboxymethyl-forming);, EC 2.3.3.13
   H2O, water + [FA0705] CoA 2:0 [Acetyl coenzyme A] + 3-Methyl-2-oxobutanoate -> H+, proton + alpha-Isopropylmalate + Coenzyme A  (chloroplast)
   Genes: ATN13_1G27240

11. (R)-S-Lactoylglutathione hydrolase (reversible)
   Glutathione + 2 H+, proton + (R)-Lactate -> H2O, water + (R)-S-Lactoylglutathione  (chloroplast)
   Genes: ATN13_2G30460

12. acetyl-CoA:3-methyl-2-oxobutanoate C-acetyltransferase (thioester-hydrolysing, carboxymethyl-forming);, EC 2.3.3.13
   H2O, water + [FA0705] CoA 2:0 [Acetyl coenzyme A] + 3-Methyl-2-oxobutanoate -> H+, proton + alpha-Isopropylmalate + Coenzyme A  (chloroplast)
   Genes: ATN13_1G66500

13. NTP:pyruvate O2-phosphotransferase, EC 2.7.1.40
   Phosphoenolpyruvate + 2 H+, proton + NDP -> Pyruvate + Nucleoside triphosphate  (chloroplast)
   Genes: ATN13_3G32230 and ATN13_5G52030

14. (R)-S-Lactoylglutathione methylglyoxal-lyase (isomerizing) (reversible)
   Glutathione + H+, proton + Methylglyoxal -> (R)-S-Lactoylglutathione  (chloroplast)
   Genes: ATN13_1G60220

15. (R)-S-Lactoylglutathione hydrolase
   H2O, water + (R)-S-Lactoylglutathione -> Glutathione + 2 H+, proton + (R)-Lactate  (chloroplast)
   Genes: ATN13_1G15080

16. (R)-S-Lactoylglutathione hydrolase
   H2O, water + (R)-S-Lactoylglutathione -> Glutathione + 2 H+, proton + (R)-Lactate  (chloroplast)
   Genes: ATN13_2G30460

17. (R)-S-Lactoylglutathione methylglyoxal-lyase (isomerizing)
   (R)-S-Lactoylglutathione -> Glutathione + H+, proton + Methylglyoxal  (chloroplast)
   Genes: ATN13_1G60220

18. acetyl-CoA:3-methyl-2-oxobutanoate C-acetyltransferase (thioester-hydrolysing, carboxymethyl-forming);, EC 2.3.3.13
   H2O, water + [FA0705] CoA 2:0 [Acetyl coenzyme A] + 3-Methyl-2-oxobutanoate -> H+, proton + alpha-Isopropylmalate + Coenzyme A  (chloroplast)
   Genes: ATN13_5G29900

19. 2-(alpha-Hydroxyethyl)thiamine diphosphate:lipoamide, EC 1.2.4.1
   2-(alpha-Hydroxyethyl)thiamine diphosphate + Enzyme N6-(lipoyl)lysine -> ThPP, Thiamine pyrophosphate + (R)-N6-(S8-acetyldihydrolipoyl)-L-lysine residue  (chloroplast)
   Genes: ATN13_1G10090

20. (reversible), EC 1.2.4.1
   ThPP, Thiamine pyrophosphate + (R)-N6-(S8-acetyldihydrolipoyl)-L-lysine residue -> 2-(alpha-Hydroxyethyl)thiamine diphosphate + Enzyme N6-(lipoyl)lysine  (chloroplast)
   Genes: ATN13_1G10090

21. 2-(alpha-Hydroxyethyl)thiamine diphosphate:lipoamide, EC 1.2.4.1
   2-(alpha-Hydroxyethyl)thiamine diphosphate + Enzyme N6-(lipoyl)lysine -> ThPP, Thiamine pyrophosphate + (R)-N6-(S8-acetyldihydrolipoyl)-L-lysine residue  (chloroplast)
   Genes: ATN13_1G36980

22. (reversible), EC 1.2.4.1
   ThPP, Thiamine pyrophosphate + (R)-N6-(S8-acetyldihydrolipoyl)-L-lysine residue -> 2-(alpha-Hydroxyethyl)thiamine diphosphate + Enzyme N6-(lipoyl)lysine  (chloroplast)
   Genes: ATN13_1G36980

23. 2-(alpha-Hydroxyethyl)thiamine diphosphate:lipoamide, EC 1.2.4.1
   2-(alpha-Hydroxyethyl)thiamine diphosphate + Enzyme N6-(lipoyl)lysine -> ThPP, Thiamine pyrophosphate + (R)-N6-(S8-acetyldihydrolipoyl)-L-lysine residue  (chloroplast)
   Genes: ATN13_2G33690

24. (reversible), EC 1.2.4.1
   ThPP, Thiamine pyrophosphate + (R)-N6-(S8-acetyldihydrolipoyl)-L-lysine residue -> 2-(alpha-Hydroxyethyl)thiamine diphosphate + Enzyme N6-(lipoyl)lysine  (chloroplast)
   Genes: ATN13_2G33690

Subsystem: Pyruvate metabolism